626940.0 (lanl/friendlyNets): D-Alanine metabolism
Organism: Phascolarctobacterium succinatutens
3 reactions and 4 genes.
The model file names no subsystems; reactions are grouped by the subsystem or pathway that their identifiers have in BiGG, VMH, KEGG or MetaCyc, so a group may be only a fragment of its pathway.

- L-Alanine ⇌ D-Alanine in the cytosol. alanine racemase (EC 5.1.1.1), encoded by UQT42779.1 or UQT42197.1.
- D-Alanine + 2-Oxoglutarate ⇌ D-Glutamate + Pyruvate in the cytosol. D-Alanine:2-oxoglutarate aminotransferase (EC 2.6.1.21), encoded by UQT42787.1.
- ATP + 2 D-Alanine → ADP + Phosphate + H+ + Ala-Ala in the cytosol. D-AlanineD-Alanine ligase (ADP-forming) (EC 6.3.2.4), encoded by UQT41146.1.

Genes: UQT42787.1, UQT42779.1, UQT42197.1, UQT41146.1